KBase model GCF_001318345.1: Terpenoid backbone biosynthesis
Organism: Bacteroides cellulosilyticus
14 reactions and 10 genes.
The model file names no subsystems; reactions are grouped by the subsystem or pathway that their identifiers have in BiGG, VMH, KEGG or MetaCyc, so a group may be only a fragment of its pathway.

reaction | equation | compartment | EC | gene rule | PMID
rxn04996_c0: dimethyallyl diphosphate:NADP+ oxidoreductase | NADPH + H+ + 1-Hydroxy-2-methyl-2-butenyl 4-diphosphate → H2O + NADP + DMAPP | cytosol | 1.17.1.2 | BcellWH2_RS07415 | -
rxn00830_c0: Isopentenyl-diphosphate delta3-delta2-isomerase | Isopentenyldiphosphate ⇌ DMAPP | cytosol | 5.3.3.2 | BcellWH2_RS08155 and BcellWH2_RS19725 | -
rxn01213_c0: Dimethylallyl-diphosphate:isopentenyl-diphosphate | Isopentenyldiphosphate + DMAPP → PPi + H+ + Geranyldiphosphate | cytosol | 2.5.1.1 | BcellWH2_RS07395 | -
rxn01466_c0: Geranyl-diphosphate:isopentenyl-diphosphate geranyltrans-transferase | Isopentenyldiphosphate + Geranyldiphosphate → PPi + H+ + Farnesyldiphosphate | cytosol | 2.5.1.10 | BcellWH2_RS07395 | -
rxn01486_c0: trans,trans-Farnesyl-diphosphate:isopentenyl-diphosphate farnesyltranstransferase | Isopentenyldiphosphate + Farnesyldiphosphate → PPi + H+ + Geranylgeranyl diphosphate | cytosol | 2.5.1.29 | BcellWH2_RS07395 | -
rxn09345_c0: Undecaprenyl diphosphate synthase | 8 Isopentenyldiphosphate + Farnesyldiphosphate ⇌ 8 PPi + 8 H+ + Bactoprenyl diphosphate | cytosol | 2.5.1.31 | BcellWH2_RS10330 and BcellWH2_RS12925 | -
rxn13477_c0: (2E,6E)-farnesyl-diphosphate:isopentenyl-diphosphate farnesyltranstransferase (adding 3 isopentenyl units) | 3 Isopentenyldiphosphate + Farnesyldiphosphate → 3 PPi + 3 H+ + all-trans-Hexaprenyl diphosphate | cytosol | 2.5.1.83 | - | -
rxn03958_c0: 1-Deoxy-D-xylulose-5-phosphate isomeroreductase | NADP + 2-C-methyl-D-erythritol4-phosphate ⇌ NADPH + H+ + 1-deoxy-D-xylulose5-phosphate | cytosol | 1.1.1.267 | BcellWH2_RS06735 | -
rxn08352_c0: 1-hydroxy-2-methyl-2-(E)-butenyl 4-diphosphate reductase (dmpp) | NADH + H+ + 1-Hydroxy-2-methyl-2-butenyl 4-diphosphate → H2O + NAD + DMAPP | cytosol | 1.17.1.2 | BcellWH2_RS07415 | -
rxn08756_c0: isopentenyl-diphosphate:NAD+ oxidoreductase | NADH + H+ + 1-Hydroxy-2-methyl-2-butenyl 4-diphosphate → H2O + NAD + Isopentenyldiphosphate | cytosol | 1.17.1.2 | BcellWH2_RS07415 | -
rxn03907_c0: CTP: 2-C-Methyl-D-erythritol 4-phosphate cytidylyltransferase | CTP + 2-C-methyl-D-erythritol4-phosphate ⇌ PPi + 4--cytidine5-diphospho-2-C-methyl-D-erythritol | cytosol | 2.7.7.60 | BcellWH2_RS08510 | -
rxn03908_c0: ATP:4-(Cytidine 5'-diphospho)-2-C-methyl-D-erythritol 2-phosphotransferase | ATP + 4--cytidine5-diphospho-2-C-methyl-D-erythritol ⇌ ADP + H+ + 2-phospho-4--cytidine5-diphospho-2-C-methyl-D-erythritol | cytosol | 2.7.1.148 | BcellWH2_RS02695 | -
rxn03910_c0: 2-Phospho-4-(cytidine 5'-diphospho)-2-C-methyl-D-erythritol CMP-lyase (cyclizing) | 2-phospho-4--cytidine5-diphospho-2-C-methyl-D-erythritol ⇌ CMP + 2-C-methyl-D-erythritol2-4-cyclodiphosphate | cytosol | 4.6.1.12 | BcellWH2_RS08965 | -
rxn04113_c0: isopentenyl-diphosphate:NAD(P)+ oxidoreductase | NADPH + H+ + 1-Hydroxy-2-methyl-2-butenyl 4-diphosphate → H2O + NADP + Isopentenyldiphosphate | cytosol | 1.17.1.2 | BcellWH2_RS07415 | -

Genes: BcellWH2_RS07415, BcellWH2_RS07395, BcellWH2_RS06735, BcellWH2_RS08155, BcellWH2_RS19725, BcellWH2_RS08965, BcellWH2_RS02695, BcellWH2_RS08510, BcellWH2_RS10330, BcellWH2_RS12925